One subsystem of 471189.9 (emmamglass/ProbioticsAndWomensHealth), a genome-scale metabolic model of Gordonibacter pamelaeae: 12 reactions and 11 genes.
The model file names no subsystems; reactions are grouped by the subsystem or pathway that their identifiers have in BiGG, VMH, KEGG or MetaCyc, so a group may be only a fragment of its pathway.
Gene identifiers with a prefix, such as gpa:GPA_15510, appear to be sequence matches in KEGG and can belong to other species.

- Pantetheine + ATP <=> Phosphopantetheine + ADP + H+ in the cytosol. ATP:pantothenate 4'-phosphotransferase (EC 2.7.1.33, 2.7.1.34), encoded by gpa:GPA_15510 or eyy:EGYY_13200.
- ATP + Phosphopantetheine => PPi + Dephospho-CoA in the cytosol. Pantetheine-Phosphate Adenylyltransferase (EC 2.7.7.3), encoded by gpa:GPA_06300.
- Dephospho-CoA + ATP => ADP + CoA + H+ in the cytosol. Dephospho-Coa Kinase (EC 2.7.1.24), encoded by gpa:GPA_07720.
- H2O + Dephospho-CoA <=> AMP + 2 H+ + Phosphopantetheine in the cytosol. Dephospho-CoA nucleotidohydrolase (EC 3.6.1.9), encoded by amih:CO731_03398.
- PAN + ATP <=> 4-phosphopantothenate + ADP + H+ in the cytosol. ATP:pantothenate 4'-phosphotransferase (EC 2.7.1.33), encoded by gpa:GPA_15510 or eyy:EGYY_13200.
- 4-phosphopantothenate + CTP + L-Cysteine => PPi + CMP + 2 H+ + (R)-4'-Phosphopantothenoyl-L-cysteine in the cytosol. (R)-4'-Phosphopantothenate:L-Cysteine Ligase (EC 6.3.2.5), encoded by eyy:EGYY_14760.
- N-Pantothenoylcysteine + ATP <=> (R)-4'-Phosphopantothenoyl-L-cysteine + ADP + H+ in the cytosol. ATP:pantothenate 4'-phosphotransferase (EC 2.7.1.33), encoded by gpa:GPA_15510 or eyy:EGYY_13200.
- (R)-4'-Phosphopantothenoyl-L-cysteine + H+ => CO2 + Phosphopantetheine in the cytosol. N-[(R)-4'-Phosphopantothenoyl]-L-cysteine carboxy-lyase (EC 4.1.1.36), encoded by eyy:EGYY_14760.
- 2 Pyruvate + H+ => ALCTT + CO2 in the cytosol. Acetolactate Synthase (EC 2.2.1.6), encoded by gpa:GPA_02220 or eyy:EGYY_18330.
- NADPH + H+ + ALCTT <=> 2,3-Dihydroxy-isovalerate + NADP in the cytosol. 2,3-Dihydroxy-3-Methylbutanoate:Nadp+ Oxidoreductase (Isomerizing) (EC 1.1.1.86), encoded by eyy:EGYY_18310.
- 2,3-Dihydroxy-isovalerate => H2O + 3-Methyl-2-oxobutanoate in the cytosol. 2,3-Dihydroxy-3-methylbutanoate hydro-lyase (EC 4.2.1.9), encoded by eyy:EGYY_18340.
- apo-ACP + CoA <=> Adenosine 3-5-bisphosphate + ACP in the cytosol. CoA:apo-[acyl-carrier-protein] pantetheinephosphotransferase (EC 2.7.8.-, 2.7.8.7), encoded by eyy:EGYY_21810.

Genes: gpa:GPA_15510, eyy:EGYY_13200, gpa:GPA_07720, gpa:GPA_02220, eyy:EGYY_18330, eyy:EGYY_18310, eyy:EGYY_18340, eyy:EGYY_21810, eyy:EGYY_14760, gpa:GPA_06300, amih:CO731_03398

Subsystem: Pantothenate and CoA biosynthesis